Glycerophospholipid metabolism in Gardnerella vaginalis
Subsystem of 2702.464 (emmamglass/bacterialvaginosis_interactions), a genome-scale metabolic model of Gardnerella vaginalis. It holds 7 reactions and 6 genes.
The model file names no subsystems; reactions are grouped by the subsystem or pathway that their identifiers have in BiGG, VMH, KEGG or MetaCyc, so a group may be only a fragment of its pathway.
Gene identifiers with a prefix, such as gva:HMPREF0424_1234, appear to be sequence matches in KEGG and can belong to other species.

1. 1.1.1.8-RXN (rxn37873_c), EC 1.1.1.94
   NAD + Glycerol-3-phosphate ⇌ NADH + H+ + Glycerone-phosphate  (cytosol)
   Genes: gva:HMPREF0424_1234

2. Glycerol-3-Phosphate Dehydrogenase (Nad(P)+)-(Nadp) (rxn31786_c), EC 1.1.1.94
   NADP + Glycerol-3-phosphate ⇌ NADPH + H+ + Glycerone-phosphate  (cytosol)
   Genes: gva:HMPREF0424_1234

3. Phsophatidyl-L-serine carboxy-lyase (rxn06090_c), EC 4.1.1.65
   ps_BS + H+ ⇌ Phosphatidylethanolamine + CO2  (cytosol)
   Genes: ttl:TtJL18_0879

4. CTP:phosphatidate cytidyltransferase (rxn06043_c), EC 2.7.7.41
   1,2-diacyl-sn-glycerol 3-phosphate + CTP ⇌ PPi + CDP-diacylglycerol  (cytosol)
   Genes: gva:HMPREF0424_0805

5. CDPdiacylglycerol:sn-glycerol-3-phosphate 3-phosphatidyltransferase (rxn06045_c), EC 2.7.8.5
   Glycerol-3-phosphate + CDP-diacylglycerol ⇌ CMP + Phosphatidylglycerophosphate + H+  (cytosol)
   Genes: gva:HMPREF0424_1023 or gva:HMPREF0424_0840

6. Cdp-Diacylglycerol:Phosphatidylglycerol 3-Phosphatidyltransferase (rxn06081_c), EC 2.7.8.-
   CDP-diacylglycerol + Phosphatidylglycerol ⇌ Cardiolipin + CMP + H+  (cytosol)
   Genes: gva:HMPREF0424_0802

7. CTP:sn-glycerol-3-phosphate cytidylyltransferase (rxn00621_c), EC 2.7.7.39
   CTP + Glycerol-3-phosphate ⇌ PPi + CDPglycerol  (cytosol)

Genes: gva:HMPREF0424_1023, gva:HMPREF0424_0840, gva:HMPREF0424_1234, gva:HMPREF0424_0802, ttl:TtJL18_0879, gva:HMPREF0424_0805